One subsystem of gapfilled_cpd00009_c0 (C-CoMP-STC/GEM-mit1002), a genome-scale metabolic model of an organism or community that the file does not name: 79 reactions and 54 genes.
The model file names no subsystems; reactions are grouped by the subsystem or pathway that their identifiers have in BiGG, VMH, KEGG or MetaCyc, so a group may be only a fragment of its pathway.

1. XTP pyrophosphohydrolase, EC 3.6.1.-, 3.6.1.19, 3.6.1.66
   H2O + XTP => PPi + 2 H+ + XMP  (cytosol)
   Genes: 916

2. Xanthosine-5'-phosphate:L-glutamine amido-ligase (AMP-forming), EC 6.3.5.2
   H2O + ATP + L-Glutamine + XMP => PPi + AMP + L-Glutamate + 3 H+ + GMP  (cytosol)
   Genes: 2680 or 2680

3. Guanosine 5'-monophosphate phosphohydrolase, EC 3.1.3.5
   H2O + GMP => Phosphate + Guanosine  (cytosol)
   Genes: 684 or 849 or 498

4. Guanosine ribohydrolase, EC 3.2.2.1, 3.2.2.8
   H2O + Guanosine <=> D-Ribose + Guanine  (cytosol)
   Genes: 2886

5. Xanthosine ribohydrolase, EC 3.2.2.1, 3.2.2.8
   H2O + Xanthosine <=> D-Ribose + XAN  (cytosol)
   Genes: 2886

6. Inosine ribohydrolase, EC 3.2.2.1, 3.2.2.2, 3.2.2.8
   H2O + Inosine <=> D-Ribose + HYXN  (cytosol)
   Genes: 2886

7. IMP:diphosphate phospho-D-ribosyltransferase, EC 2.4.2.8
   PRPP + HYXN => PPi + H+ + IMP  (cytosol)
   Genes: 1584

8. IMP:L-aspartate ligase (GDP-forming), EC 6.3.4.4
   GTP + L-Aspartate + IMP => Phosphate + GDP + 2 H+ + Adenylosuccinate  (cytosol)
   Genes: 516

9. N6-(1,2-dicarboxyethyl)AMP AMP-lyase (fumarate-forming), EC 4.3.2.2
   Adenylosuccinate <=> AMP + Fumarate  (cytosol)
   Genes: 1750 or 1750

10. 1-(5'-Phosphoribosyl)-5-amino-4-(N-succinocarboxamide)-imidazole AMP-lyase, EC 4.3.2.2
   SAICAR <=> H+ + Fumarate + AICAR  (cytosol)
   Genes: 1750

11. 1-(5'-Phosphoribosyl)-5-amino-4-imidazolecarboxamide:pyrophosphate phosphoribosyltransferase, EC 2.4.2.7
   PPi + H+ + AICAR <=> PRPP + 5-Amino-4-imidazolecarboxyamide  (cytosol)
   Genes: 2569

12. AMP:diphosphate phospho-D-ribosyltransferase, EC 2.4.2.7, 2.4.2.8
   PRPP + Adenine => PPi + AMP + H+  (cytosol)
   Genes: 2569

13. 5-phosphoribosylamine:diphosphate phospho-alpha-D-ribosyltransferase (glutamate-amidating), EC 2.4.2.14
   H2O + L-Glutamine + PRPP => PPi + L-Glutamate + H+ + 5-Phosphoribosylamine  (cytosol)
   Genes: 2439

14. 5-Phospho-D-ribosylamine:glycine ligase (ADP-forming), EC 6.3.4.13
   ATP + Glycine + 5-Phosphoribosylamine => ADP + Phosphate + H+ + GAR  (cytosol)
   Genes: 3840

15. 10-Formyltetrahydrofolate:5'-phosphoribosylglycinamide formyltransferase, EC 2.1.2.2
   10-Formyltetrahydrofolate + GAR <=> H+ + Tetrahydrofolate + N-Formyl-GAR  (cytosol)
   Genes: 2135

16. 10-Formyltetrahydrofolate:5'-phosphoribosyl-5-amino-4-imidazolecarboxamide formyltransferase, EC 2.1.2.3
   10-Formyltetrahydrofolate + AICAR <=> Tetrahydrofolate + FAICAR  (cytosol)
   Genes: 3838

17. IMP 1,2-hydrolase (decyclizing), EC 2.1.2.3, 3.5.4.10
   H2O + IMP <=> FAICAR  (cytosol)
   Genes: 3838

18. 5'-Phosphoribosylformylglycinamide:L-glutamine amido-ligase (ADP-forming), EC 6.3.5.3
   H2O + ATP + L-Glutamine + N-Formyl-GAR => ADP + Phosphate + L-Glutamate + H+ + 5'-Phosphoribosylformylglycinamidine  (cytosol)
   Genes: 1000 and 1000

19. 2-(Formamido)-N1-(5-phosphoribosyl)acetamidine cyclo-ligase (ADP-forming), EC 6.3.3.1
   ATP + 5'-Phosphoribosylformylglycinamidine => ADP + Phosphate + H+ + AIR  (cytosol)
   Genes: 2134

20. 5-amino-1-(5-phospho-D-ribosyl)imidazole:carbon-dioxide ligase (ADP-forming), EC 6.3.4.18
   ATP + H2CO3 + AIR => ADP + Phosphate + H+ + 5-phosphoribosyl-5-carboxyaminoimidazole  (cytosol)
   Genes: 506

21. 5-carboxyamino-1-(5-phospho-D-ribosyl)imidazole carboxymutase, EC 5.4.99.18
   5-phosphoribosyl-5-carboxyaminoimidazole <=> 5'-Phosphoribosyl-4-carboxy-5-aminoimidazole  (cytosol)
   Genes: 505

22. 1-(5-Phosphoribosyl)-5-amino-4-carboxyimidazole:L-aspartate ligase (ADP-forming), EC 6.3.2.6
   ATP + L-Aspartate + 5'-Phosphoribosyl-4-carboxy-5-aminoimidazole => ADP + Phosphate + H+ + SAICAR  (cytosol)
   Genes: 2120

23. GMP:diphosphate 5-phospho-alpha-D-ribosyltransferase, EC 2.4.2.22, 2.4.2.7, 2.4.2.8
   PRPP + Guanine => PPi + H+ + GMP  (cytosol)
   Genes: 1584

24. ATP:GMP phosphotransferase, EC 2.7.4.8
   ATP + H+ + GMP <=> ADP + GDP  (cytosol)
   Genes: 101

25. Inosine 5'-monophosphate phosphohydrolase, EC 3.1.3.5, 3.1.3.99
   H2O + IMP => Phosphate + Inosine  (cytosol)
   Genes: 849 or 498 or 684

26. IMP:NAD+ oxidoreductase, EC 1.1.1.205
   H2O + NAD + IMP <=> NADH + H+ + XMP  (cytosol)
   Genes: 2681

27. Xanthosine 5'-phosphate phosphohydrolase, EC 3.1.3.5
   H2O + XMP => Phosphate + Xanthosine  (cytosol)
   Genes: 684 or 849 or 498

28. hypoxanthine:NAD+ oxidoreductase, EC 1.17.1.4
   H2O + NAD + HYXN <=> NADH + H+ + XAN  (cytosol)
   Genes: 1511 or 1511 or 1510 or 2831

29. xanthine:NAD+ oxidoreductase, EC 1.1.1.204, 1.17.1.4
   H2O + NAD + XAN => NADH + H+ + Urate  (cytosol)
   Genes: 2831 or (1510 and 1511 and 1511)

30. Urate:oxygen oxidoreductase, EC 1.7.3.3
   H2O + O2 + Urate => H2O2 + 5-Hydroxyisourate  (cytosol)

31. 5-Hydroxyisourate amidohydrolase, EC 3.5.2.17
   H2O + 5-Hydroxyisourate => H+ + 5-Hydroxy-2-oxo-4-ureido-2,5-dihydro-1H-imidazole-5-carboxylate  (cytosol)
   Genes: 1507

32. 5-hydroxy-2-oxo-4-ureido-2,5-dihydro-1H-imidazole-5-carboxylate carboxy-lyase [(S)-allantoin-forming], EC 4.1.1.97
   H+ + 5-Hydroxy-2-oxo-4-ureido-2,5-dihydro-1H-imidazole-5-carboxylate => CO2 + (S)-(+)-allantoin  (cytosol)
   Genes: 1508

33. (S)(+)-Allantoin amidohydrolase, EC 3.5.2.5
   H2O + (S)-(+)-allantoin => H+ + Allantoate  (cytosol)

34. allantoate amidinohydrolase (decarboxylating), EC 3.5.3.9
   H2O + 2 H+ + Allantoate <=> CO2 + NH3 + Ureidoglycine  (cytosol)

35. rxn04457
   5-Hydroxy-2-oxo-4-ureido-2,5-dihydro-1H-imidazole-5-carboxylate => CO2 + (R)-Allantoin  (cytosol)

36. urate,NADH:oxygen oxidoreductase (5-hydroxyisourate forming), EC 1.14.13.113
   NADH + O2 + H+ + Urate => H2O + NAD + 5-Hydroxyisourate  (cytosol)

37. Adenine aminohydrolase, EC 3.5.4.2
   H2O + H+ + Adenine <=> NH3 + HYXN  (cytosol)

38. inosine:phosphate alpha-D-ribosyltransferase, EC 2.4.2.1, 2.4.2.15
   HYXN + Ribose 1-phosphate => Phosphate + Inosine  (cytosol)

39. Guanine aminohydrolase, EC 3.5.4.3
   H2O + H+ + Guanine => NH3 + XAN  (cytosol)
   Genes: 1506

40. guanosine:phosphate alpha-D-ribosyltransferase, EC 2.4.2.1, 2.4.2.15
   Guanine + Ribose 1-phosphate => Phosphate + Guanosine  (cytosol)

41. ATP:AMP phosphotransferase, EC 2.7.4.3
   ATP + AMP + H+ <=> 2 ADP  (cytosol)
   Genes: 2561

42. ATP:GDP phosphotransferase, EC 2.7.4.6
   ATP + GDP <=> ADP + GTP  (cytosol)
   Genes: 2695

43. Adenosine 5'-monophosphate phosphohydrolase, EC 3.1.3.5
   H2O + AMP => Phosphate + Adenosine  (cytosol)
   Genes: 684 or 3870

44. Adenosine aminohydrolase, EC 3.5.4.4
   H2O + H+ + Adenosine => NH3 + Inosine  (cytosol)
   Genes: 1516 or 2845

45. Adenosine:phosphate alpha-D-ribosyltransferase, EC 2.4.2.1
   Phosphate + Adenosine <=> Adenine + Ribose 1-phosphate  (cytosol)

46. P1,P4-bis(5'-adenosyl)-tetraphosphate nucleotidebisphosphohydrolase, EC 3.6.1.41
   H2O + AppppA => 2 ADP  (cytosol)
   Genes: 759

47. GDP phosphohydrolase, EC 3.6.1.42, 3.6.1.5, 3.6.1.6
   H2O + GDP => Phosphate + 2 H+ + GMP  (cytosol)
   Genes: 476

48. ADPribose ribophosphohydrolase, EC 3.6.1.-, 3.6.1.13, 3.6.1.21
   H2O + ADPribose => AMP + 2 H+ + ribose-5-phosphate  (cytosol)
   Genes: 651 or 1417

49. 2'-Deoxyadenosine 5'-diphosphate:oxidized-thioredoxin 2'-oxidoreductase, EC 1.17.4.1
   ADP + trdrd => H2O + dADP + trdox  (cytosol)
   Genes: 2111 or 2110

50. ATP:dAMP phosphotransferase, EC 2.7.4.11, 2.7.4.3
   ATP + H+ + dAMP <=> ADP + dADP  (cytosol)
   Genes: 2561

51. dATP:pyruvate 2-O-phosphotransferase, EC 2.7.1.40
   Pyruvate + dATP <=> Phosphoenolpyruvate + H+ + dADP  (cytosol)
   Genes: 2326

52. dGTP:pyruvate 2-O-phosphotransferase, EC 2.7.1.40
   Pyruvate + dGTP <=> Phosphoenolpyruvate + H+ + dGDP  (cytosol)
   Genes: 2326

53. ATP:(d)GMP phosphotransferase, EC 2.7.4.12, 2.7.4.8
   ATP + H+ + dGMP <=> ADP + dGDP  (cytosol)
   Genes: 101

54. ATP:dGDP phosphotransferase, EC 2.7.4.6
   ATP + dGDP <=> ADP + dGTP  (cytosol)
   Genes: 2695

55. dGTP triphosphohydrolase, EC 3.1.5.1
   H2O + dGTP <=> Deoxyguanosine + Triphosphate  (cytosol)
   Genes: 2224

56. 2'-Deoxyguanosine 5'-triphosphate diphosphohydrolase, EC 3.6.1.-, 3.6.1.19
   H2O + dGTP => PPi + 2 H+ + dGMP  (cytosol)
   Genes: 775

57. 2'-Deoxyguanosine 5'-monophosphate phosphohydrolase, EC 3.1.3.5
   H2O + dGMP => Phosphate + Deoxyguanosine  (cytosol)
   Genes: 684 or 849 or 498

58. ATP:dADP phosphotransferase, EC 2.7.4.6
   ATP + dADP <=> ADP + dATP  (cytosol)
   Genes: 2695

59. ATP:sulfate adenylyltransferase, EC 2.7.7.4
   ATP + Sulfate => PPi + APS  (cytosol)
   Genes: 1235 or 1232

60. ATP:adenylylsulfate 3'-phosphotransferase, EC 2.7.1.25
   ATP + APS => ADP + 3-phosphoadenylylsulfate + H+  (cytosol)
   Genes: 1234

61. GTP:pyruvate 2-O-phosphotransferase, EC 2.7.1.40
   Pyruvate + GTP => GDP + Phosphoenolpyruvate + H+  (cytosol)
   Genes: 2326

62. ATP:GTP 3'-diphosphotransferase, EC 2.7.6.5
   ATP + GTP => AMP + 2 H+ + Guanosine 5'-triphosphate,3'-diphosphate  (cytosol)
   Genes: 103 or 774

63. Guanosine 3'-diphosphate 5'-triphosphate 5'-phosphohydrolase, EC 3.6.1.11, 3.6.1.40
   H2O + Guanosine 5'-triphosphate,3'-diphosphate => Phosphate + H+ + Guanosine 3',5'-bis(diphosphate)  (cytosol)
   Genes: 498

64. guanosine-3',5'-bis(diphosphate) 3'-diphosphohydrolase, EC 3.1.7.2
   H2O + Guanosine 3',5'-bis(diphosphate) => PPi + GDP  (cytosol)
   Genes: 103

65. ATP diphosphate-lyase (cyclizing; 3',5'-cyclic-AMP-forming), EC 4.6.1.1
   ATP => PPi + H+ + cAMP  (cytosol)
   Genes: 404 or 2823

66. Adenosine 3',5'-phosphate 5'-nucleotidohydrolase, EC 3.1.4.17, 3.1.4.53
   H2O + cAMP <=> AMP + H+  (cytosol)
   Genes: 653

67. GTP phosphohydrolase (vesicle-releasing), EC 3.6.1.15, 3.6.1.5, 3.6.5.1
   H2O + GTP => Phosphate + GDP + H+  (cytosol)
   Genes: 481

68. 2'-Deoxyadenosine 5'-monophosphate phosphohydrolase, EC 3.1.3.5
   H2O + dAMP => Phosphate + Deoxyadenosine  (cytosol)
   Genes: 684 or 849 or 498

69. Deoxyadenosine aminohydrolase, EC 3.5.4.4
   H2O + H+ + Deoxyadenosine => NH3 + Deoxyinosine  (cytosol)
   Genes: 1516 or 2845

70. GTP diphosphohydrolase (diphosphate-forming), EC 3.6.1.19, 3.6.1.8
   H2O + GTP => PPi + 2 H+ + GMP  (cytosol)
   Genes: 775

71. 2'-Deoxyguanosine 5'-diphosphate:oxidized-thioredoxin 2'-oxidoreductase, EC 1.17.4.1
   GDP + trdrd => H2O + dGDP + trdox  (cytosol)
   Genes: 2127 or 500 or 1266 or 2111 or 2110

72. ATP diphosphohydrolase (diphosphate-forming), EC 3.6.1.8
   H2O + ATP => PPi + AMP + 2 H+  (cytosol)
   Genes: 775

73. ATP:dIDP phosphotransferase, EC 2.7.4.6
   ATP + dIDP <=> ADP + dITP  (cytosol)
   Genes: 2695

74. 2'-Deoxyinosine-5'-triphosphate pyrophosphohydrolase, EC 3.6.1.-, 3.6.1.19
   H2O + dITP => PPi + 2 H+ + dIMP  (cytosol)
   Genes: 916

75. (S)-ureidoglycolate amidohydrolase (decarboxylating), EC 3.5.1.116, 3.5.3.19
   H2O + 2 H+ + Ureidoglycolate => CO2 + 2 NH3 + Glyoxalate  (cytosol)

76. adenosine 3'-phosphate phosphohydrolase, EC 3.1.3.6
   H2O + 3'-AMP => Phosphate + Adenosine  (cytosol)

77. Inosine 5'-triphosphate pyrophosphohydrolase, EC 3.6.1.-, 3.6.1.19, 3.6.1.8
   H2O + ITP => PPi + 2 H+ + IMP  (cytosol)
   Genes: 916

78. ATP:IDP phosphotransferase, EC 2.7.4.6
   ATP + IDP <=> ADP + ITP  (cytosol)
   Genes: 2695

79. ITP phosphohydrolase, EC 3.6.1.-, 3.6.1.15, 3.6.1.5
   H2O + ITP => Phosphate + H+ + IDP  (cytosol)
   Genes: 3869

Subsystem: Purine metabolism